One subsystem of SRR9220024.asm1 (Gibbons-Lab/2021_microbiome_course_data), a genome-scale metabolic model of an organism or community that the file does not name: 8 reactions and 10 genes.
The model file names no subsystems; reactions are grouped by the subsystem or pathway that their identifiers have in BiGG, VMH, KEGG or MetaCyc, so a group may be only a fragment of its pathway.

1. 6PHBG_2
   Cellobiose 6 phosphate C12H21O14P + H2O -> D-Glucose 6-phosphate + D-Glucose + 2 H+  (cytosol)
   Genes: k141_7_186 or k141_7_187

2. Maltose 6  phosphate glucosidase, EC 3.2.1.122
   H2O + Maltose 6'-phosphate <-> D-Glucose 6-phosphate + D-Glucose  (cytosol)
   Genes: k141_7_186 or k141_7_187

3. Beta-glucosidase, EC 3.2.1.21, 3.2.1.74
   Cellobiose + H2O <-> 2 D-Glucose  (cytosol)
   Genes: k141_15_58 or k141_29_17

4. FFSD_2
   H2O + Sucrose 6-phosphate -> Beta-D-fructose + D-Glucose 6-phosphate  (cytosol)
   Genes: k141_53_86

5. Alpha glucosidase, EC 3.2.1.20
   H2O + Maltose -> 2 D-Glucose  (cytosol)
   Genes: k141_12_136 or k141_36_68

6. Maltose phosphorylase, EC 2.4.1.8
   Maltose + Phosphate -> Beta D Glucose 1 phosphate + D-Glucose  (cytosol)
   Genes: k141_32_56

7. PGMT_2
   Beta D Glucose 1 phosphate -> D-Glucose 6-phosphate  (cytosol)
   Genes: k141_32_55

8. MNXR86162
   Maltose + Phosphate -> H2O + Maltose 6'-phosphate  (cytosol)
   Genes: k141_17_26

Subsystem: Starch and sucrose metabolism